Gut microbiome atlas model msp_0275: Phenylalanine, tyrosine and tryptophan biosynthesis
Organism: Prevotella stercorea (metagenomic species pangenome msp_0275)
18 reactions.
The model file names no subsystems; reactions are grouped by the subsystem or pathway that their identifiers have in BiGG, VMH, KEGG or MetaCyc, so a group may be only a fragment of its pathway.

- L-Serine + indol -> H2O + L-Tryptophan in the cytosol. L-Serine hydro-lyase (adding indoleglycerol-phosphate) (EC 4.2.1.20), no gene assigned.
- H+ + Pretyrosine -> H2O + CO2 + L-Phenylalanine in the cytosol. L-Arogenate hydro-lyase (decarboxylating) (EC 4.2.1.51, 4.2.1.91), no gene assigned.
- Oxaloacetate + Pretyrosine <-> L-Aspartate + Prephenate in the cytosol. L-Aspartate:2-oxoglutarate aminotransferase (EC 2.6.1.57, 2.6.1.78), no gene assigned.
- H+ + Prephenate -> H2O + CO2 + Phenylpyruvate in the cytosol. Prephenate hydro-lyase (decarboxylating) (EC 4.2.1.51, 4.2.1.91), no gene assigned.
- H2O + Phosphoenolpyruvate + D-Erythrose4-phosphate -> Phosphate + H+ + DAHP in the cytosol. Phosphoenolpyruvate:D-erythrose-4-phosphate (EC 2.5.1.54, 4.1.2.15), no gene assigned.
- DAHP -> Phosphate + H+ + 5-Dehydroquinate in the cytosol. 2-Dehydro-3-deoxy-D-arabino-heptonate 7-phosphate phosphate-lyase (EC 4.2.3.4, 4.6.1.3), no gene assigned.
- 5-Dehydroquinate -> H2O + 3-Dehydroshikimate in the cytosol. 3-Dehydroquinate hydro-lyase (EC 4.2.1.10), no gene assigned.
- NADP + Shikimate <-> NADPH + H+ + 3-Dehydroshikimate in the cytosol. Shikimate:NADP+ 5-oxidoreductase (EC 1.1.1.25, 1.1.1.282), no gene assigned.
- Glyceraldehyde3-phosphate + indol -> Indoleglycerol phosphate in the cytosol. (1S,2R)-1-C-(indol-3-yl)glycerol 3-phosphate (EC 4.1.2.8, 4.2.1.20), no gene assigned.
- ATP + Shikimate -> ADP + 3-phosphoshikimate in the cytosol. ATP:shikimate 3-phosphotransferase (EC 2.7.1.71), no gene assigned.
- Phosphoenolpyruvate + 3-phosphoshikimate <-> Phosphate + H+ + 5-O--1-Carboxyvinyl-3-phosphoshikimate in the cytosol. Phosphoenolpyruvate:3-phosphoshikimate (EC 2.5.1.19), no gene assigned.
- 5-O--1-Carboxyvinyl-3-phosphoshikimate -> Phosphate + H+ + Chorismate in the cytosol. 5-O-(1-Carboxyvinyl)-3-phosphoshikimate phosphate-lyase (EC 4.2.3.5), no gene assigned.
- NH3 + Chorismate -> H2O + Pyruvate + H+ + Anthranilate in the cytosol. Chorismate pyruvate-lyase (amino-accepting) (EC 4.1.3.27), no gene assigned.
- Anthranilate + PRPP -> PPi + N-5-phosphoribosyl-anthranilate in the cytosol. N-(5-Phospho-D-ribosyl)anthranilate:pyrophosphate (EC 2.4.2.18), no gene assigned.
- N-5-phosphoribosyl-anthranilate <-> 1-(2-carboxyphenylamino)-1-deoxyribulose 5-phosphate in the cytosol. N-(5-Phospho-beta-D-ribosyl)anthranilate ketol-isomerase (EC 5.3.1.24), no gene assigned.
- H+ + 1-(2-carboxyphenylamino)-1-deoxyribulose 5-phosphate -> H2O + CO2 + Indoleglycerol phosphate in the cytosol. 1-(2-Carboxyphenylamino)-1-deoxy-D-ribulose-5-phosphate (EC 4.1.1.48), no gene assigned.
- L-Glutamine + Chorismate -> Pyruvate + L-Glutamate + H+ + Anthranilate in the cytosol. Chorismate pyruvate-lyase (amino-accepting) (EC 4.1.3.27), no gene assigned.
- Chorismate -> Prephenate in the cytosol. Chorismate pyruvatemutase (EC 5.4.99.5), no gene assigned.